Soybean_GSMM (LucianaMartins26/DielModels): fatty acid salvage
Organism: an organism or community that the file does not name
4 reactions.
The model file names no subsystems; reactions are grouped by the subsystem or pathway that their identifiers have in BiGG, VMH, KEGG or MetaCyc, so a group may be only a fragment of its pathway.

- ATP + coenzyme A + decanoate => AMP + decanoyl-CoA + diphosphate in the cytosol. fatty-acid--CoA ligase (decanoate), peroxisomal, no gene assigned.
- trans-Δ2-decenoyl-CoA + H2O => (S)-3-hydroxydecanoyl-CoA in the cytosol. trans-Δ2-decenoyl-CoA hydratase, no gene assigned.
- (S)-3-hydroxydecanoyl-CoA + NAD => 3-oxodecanoyl-CoA + NADH + H+ in the cytosol. (S)-3-hydroxydecanoyl-CoA dehydrogenase, no gene assigned.
- acetyl-CoA + octanoyl-CoA => coenzyme A + 3-oxodecanoyl-CoA in the cytosol. acetyl-CoA C-octanoyltransferase, no gene assigned.